4F10 (sirno/niche_expansion_data): Fatty Acid Degradation
Organism: an organism or community that the file does not name
3 reactions and 5 genes.
The model file names no subsystems; reactions are grouped by the subsystem or pathway that their identifiers have in BiGG, VMH, KEGG or MetaCyc, so a group may be only a fragment of its pathway.

1. Acyl-CoA dehydrogenase (butanoyl-CoA), EC 1.3.99.2
   Crotonoyl-CoA + H+ + NADH => Butanoyl-CoA + NAD+  (cytosol)
   Genes: SEED_fig_6666666_336700_peg_2448 or SEED_fig_6666666_336700_peg_3963

2. Acyl-CoA dehydrogenase (hexanoyl-CoA), EC 1.3.1.44
   H+ + Trans-Hex-2-enoyl-CoA + NADH => Hexanoyl-CoA (n-C6:0CoA) + NAD+  (cytosol)
   Genes: SEED_fig_6666666_336700_peg_2448 or SEED_fig_6666666_336700_peg_3963

3. Fatty acid  CoA ligase  tetradecanoate
   ATP + CoA + Tetradecanoate (n-C14:0) => AMP + Diphosphate + Tetradecanoyl-CoA (n-C14:0CoA)  (cytosol)
   Genes: SEED_fig_6666666_336700_peg_1626 or SEED_fig_6666666_336700_peg_169 or SEED_fig_6666666_336700_peg_3977

Genes: SEED_fig_6666666_336700_peg_2448, SEED_fig_6666666_336700_peg_3963, SEED_fig_6666666_336700_peg_1626, SEED_fig_6666666_336700_peg_169, SEED_fig_6666666_336700_peg_3977